Lactobacillus_salivarius (ChildrenGutMicrobialGEMs): Thiamine metabolism
Organism: Ligilactobacillus salivarius
6 reactions.

1. 1-Deoxy-D-xylulose-5-phosphate pyruvate-lyase (carboxylating) (rxn03909), EC 2.2.1.7
   H+ + Glyceraldehyde3-phosphate + Pyruvate → CO2 + 1-deoxy-D-xylulose5-phosphate  (cyrosol)

2. ATP:4-amino-5-hydroxymethyl-2-methylpyrimidine 5-phosphotransferase (rxn02484), EC 2.7.1.49
   ATP + Toxopyrimidine ⇌ ADP + 4-Amino-5-phosphomethyl-2-methylpyrimidine  (cyrosol)

3. ATP:4-amino-2-methyl-5-phosphomethylpyrimidine phosphotransferase (rxn03108), EC 2.7.4.7
   ATP + 4-Amino-5-phosphomethyl-2-methylpyrimidine ⇌ ADP + 4-Amino-2-methyl-5-diphosphomethylpyrimidine  (cyrosol)

4. 2-Methyl-4-amino-5-hydroxymethylpyrimidine-diphosphate:4-methyl-5- (rxn02305), EC 2.5.1.3
   H+ + 4-Methyl-5--2-phosphoethyl-thiazole + 4-Amino-2-methyl-5-diphosphomethylpyrimidine → PPi + Thiamine phosphate  (cyrosol)
   Genes: unknown gene

5. ATP:thiamine phosphotransferase (rxn01538), EC 2.7.1.89
   ADP + Thiamine phosphate → ATP + Thiamin  (cyrosol)
   Genes: unknown gene

6. ATP:thiamin pyrophosphotransferase (rxn00440), EC 2.7.6.2
   ATP + Thiamin ⇌ AMP + TPP  (cyrosol)